iSce926_M11 (Fxe/biomodels): Reactions with no subsystem (part 8 of 12)
Organism: Saccharomyces cerevisiae S288C
2247 reactions and 715 genes.

1473. MLCL (2-16:1, 3-18:1, 4-16:1):PC (1-16:1, 2-18:1) acyltransferase, mitochondrial membrane
   monolysocardiolipin (2-16:1, 3-18:1, 4-16:1) + phosphatidylcholine (1-16:1, 2-18:1) ⇌ cardiolipin (1-18:1, 2-16:1, 3-18:1, 4-16:1) + 1-acylglycerophosphocholine (16:1)  (compartment w)
   Genes: TAZ1 [YPR140W]

1474. MLCL (2-16:1, 3-18:1, 4-16:1):PC (1-18:0, 2-18:1) acyltransferase, mitochondrial membrane
   monolysocardiolipin (2-16:1, 3-18:1, 4-16:1) + phosphatidylcholine (1-18:0, 2-18:1) ⇌ cardiolipin (1-18:1, 2-16:1, 3-18:1, 4-16:1) + 1-acylglycerophosphocholine (18:0)  (compartment w)
   Genes: TAZ1 [YPR140W]

1475. MLCL (2-16:1, 3-18:1, 4-16:1):PC (1-18:1, 2-18:1) acyltransferase, mitochondrial membrane
   monolysocardiolipin (2-16:1, 3-18:1, 4-16:1) + phosphatidylcholine (1-18:1, 2-18:1) ⇌ cardiolipin (1-18:1, 2-16:1, 3-18:1, 4-16:1) + 1-acylglycerophosphocholine (18:1)  (compartment w)
   Genes: TAZ1 [YPR140W]

1476. MLCL (1-18:1, 2-16:1, 4-16:1):PC (1-16:1, 2-18:1) acyltransferase, mitochondrial membrane
   monolysocardiolipin (1-18:1, 2-16:1, 4-16:1) + phosphatidylcholine (1-16:1, 2-18:1) ⇌ cardiolipin (1-18:1, 2-16:1, 3-18:1, 4-16:1) + 1-acylglycerophosphocholine (16:1)  (compartment w)
   Genes: TAZ1 [YPR140W]

1477. MLCL (1-18:1, 2-16:1, 4-16:1):PC (1-18:0, 2-18:1) acyltransferase, mitochondrial membrane
   monolysocardiolipin (1-18:1, 2-16:1, 4-16:1) + phosphatidylcholine (1-18:0, 2-18:1) ⇌ cardiolipin (1-18:1, 2-16:1, 3-18:1, 4-16:1) + 1-acylglycerophosphocholine (18:0)  (compartment w)
   Genes: TAZ1 [YPR140W]

1478. MLCL (1-18:1, 2-16:1, 4-16:1):PC (1-18:1, 2-18:1) acyltransferase, mitochondrial membrane
   monolysocardiolipin (1-18:1, 2-16:1, 4-16:1) + phosphatidylcholine (1-18:1, 2-18:1) ⇌ cardiolipin (1-18:1, 2-16:1, 3-18:1, 4-16:1) + 1-acylglycerophosphocholine (18:1)  (compartment w)
   Genes: TAZ1 [YPR140W]

1479. MLCL (2-16:1, 3-18:0, 4-16:1):PC (1-18:1, 2-18:1) acyltransferase, mitochondrial membrane
   monolysocardiolipin (2-16:1, 3-18:0, 4-16:1) + phosphatidylcholine (1-18:1, 2-18:1) ⇌ cardiolipin (1-18:1, 2-16:1, 3-18:0, 4-16:1) + 1-acylglycerophosphocholine (18:1)  (compartment w)
   Genes: TAZ1 [YPR140W]

1480. MLCL (2-16:1, 3-18:0, 4-16:1):PC (1-16:0, 2-18:1) acyltransferase, mitochondrial membrane
   monolysocardiolipin (2-16:1, 3-18:0, 4-16:1) + phosphatidylcholine (1-16:0, 2-18:1) ⇌ cardiolipin (1-18:1, 2-16:1, 3-18:0, 4-16:1) + 1-acylglycerophosphocholine (16:0)  (compartment w)
   Genes: TAZ1 [YPR140W]

1481. MLCL (2-16:1, 3-18:0, 4-16:1):PC (1-16:1, 2-18:1) acyltransferase, mitochondrial membrane
   monolysocardiolipin (2-16:1, 3-18:0, 4-16:1) + phosphatidylcholine (1-16:1, 2-18:1) ⇌ cardiolipin (1-18:1, 2-16:1, 3-18:0, 4-16:1) + 1-acylglycerophosphocholine (16:1)  (compartment w)
   Genes: TAZ1 [YPR140W]

1482. MLCL (2-16:1, 3-16:0, 4-18:1):PC (1-16:1, 2-16:1) acyltransferase, mitochondrial membrane
   monolysocardiolipin (2-16:1, 3-16:0, 4-18:1) + phosphatidylcholine (1-16:1, 2-16:1) ⇌ cardiolipin (1-16:1, 2-16:1, 3-16:0, 4-18:1) + 1-acylglycerophosphocholine (16:1)  (compartment w)
   Genes: TAZ1 [YPR140W]

1483. CL (1-16:1, 2-16:1, 3-16:0, 4-18:1) phospholipase (3-position), mitochondrial membrane
   H2O + cardiolipin (1-16:1, 2-16:1, 3-16:0, 4-18:1) → H+ + palmitate + monolysocardiolipin (1-16:1, 2-16:1, 4-18:1)  (compartment w)
   Genes: CLD1 [YGR110W]

1484. MLCL (1-16:1, 2-16:1, 4-18:1):PC (1-16:0, 2-16:1) acyltransferase, mitochondrial membrane
   monolysocardiolipin (1-16:1, 2-16:1, 4-18:1) + phosphatidylcholine (1-16:0, 2-16:1) ⇌ cardiolipin (1-16:1, 2-16:1, 3-16:1, 4-18:1) + 1-acylglycerophosphocholine (16:0)  (compartment w)
   Genes: TAZ1 [YPR140W]

1485. MLCL (2-16:1, 3-16:1, 4-18:1):PC (1-16:0, 2-16:1) acyltransferase, mitochondrial membrane
   monolysocardiolipin (2-16:1, 3-16:1, 4-18:1) + phosphatidylcholine (1-16:0, 2-16:1) ⇌ cardiolipin (1-16:1, 2-16:1, 3-16:1, 4-18:1) + 1-acylglycerophosphocholine (16:0)  (compartment w)
   Genes: TAZ1 [YPR140W]

1486. MLCL (2-16:1, 3-16:1, 4-18:1):PC (1-16:1, 2-16:1) acyltransferase, mitochondrial membrane
   monolysocardiolipin (2-16:1, 3-16:1, 4-18:1) + phosphatidylcholine (1-16:1, 2-16:1) ⇌ cardiolipin (1-16:1, 2-16:1, 3-16:1, 4-18:1) + 1-acylglycerophosphocholine (16:1)  (compartment w)
   Genes: TAZ1 [YPR140W]

1487. MLCL (2-16:1, 3-16:1, 4-18:1):PC (1-18:0, 2-16:1) acyltransferase, mitochondrial membrane
   monolysocardiolipin (2-16:1, 3-16:1, 4-18:1) + phosphatidylcholine (1-18:0, 2-16:1) ⇌ cardiolipin (1-16:1, 2-16:1, 3-16:1, 4-18:1) + 1-acylglycerophosphocholine (18:0)  (compartment w)
   Genes: TAZ1 [YPR140W]

1488. MLCL (2-16:1, 3-16:1, 4-18:1):PC (1-18:1, 2-16:1) acyltransferase, mitochondrial membrane
   monolysocardiolipin (2-16:1, 3-16:1, 4-18:1) + phosphatidylcholine (1-18:1, 2-16:1) ⇌ cardiolipin (1-16:1, 2-16:1, 3-16:1, 4-18:1) + 1-acylglycerophosphocholine (18:1)  (compartment w)
   Genes: TAZ1 [YPR140W]

1489. MLCL (1-16:1, 2-16:1, 4-18:1):PC (1-16:1, 2-16:1) acyltransferase, mitochondrial membrane
   monolysocardiolipin (1-16:1, 2-16:1, 4-18:1) + phosphatidylcholine (1-16:1, 2-16:1) ⇌ cardiolipin (1-16:1, 2-16:1, 3-16:1, 4-18:1) + 1-acylglycerophosphocholine (16:1)  (compartment w)
   Genes: TAZ1 [YPR140W]

1490. MLCL (1-16:1, 2-16:1, 4-18:1):PC (1-18:0, 2-16:1) acyltransferase, mitochondrial membrane
   monolysocardiolipin (1-16:1, 2-16:1, 4-18:1) + phosphatidylcholine (1-18:0, 2-16:1) ⇌ cardiolipin (1-16:1, 2-16:1, 3-16:1, 4-18:1) + 1-acylglycerophosphocholine (18:0)  (compartment w)
   Genes: TAZ1 [YPR140W]

1491. MLCL (1-16:1, 2-16:1, 4-18:1):PC (1-18:1, 2-16:1) acyltransferase, mitochondrial membrane
   monolysocardiolipin (1-16:1, 2-16:1, 4-18:1) + phosphatidylcholine (1-18:1, 2-16:1) ⇌ cardiolipin (1-16:1, 2-16:1, 3-16:1, 4-18:1) + 1-acylglycerophosphocholine (18:1)  (compartment w)
   Genes: TAZ1 [YPR140W]

1492. MLCL (2-16:1, 3-16:0, 4-18:1):PC (1-18:1, 2-16:1) acyltransferase, mitochondrial membrane
   monolysocardiolipin (2-16:1, 3-16:0, 4-18:1) + phosphatidylcholine (1-18:1, 2-16:1) ⇌ cardiolipin (1-16:1, 2-16:1, 3-16:0, 4-18:1) + 1-acylglycerophosphocholine (18:1)  (compartment w)
   Genes: TAZ1 [YPR140W]

1493. MLCL (2-16:1, 3-16:0, 4-18:1):PC (1-16:0, 2-16:1) acyltransferase, mitochondrial membrane
   monolysocardiolipin (2-16:1, 3-16:0, 4-18:1) + phosphatidylcholine (1-16:0, 2-16:1) ⇌ cardiolipin (1-16:1, 2-16:1, 3-16:0, 4-18:1) + 1-acylglycerophosphocholine (16:0)  (compartment w)
   Genes: TAZ1 [YPR140W]

1494. MLCL (2-16:1, 3-16:0, 4-18:1):PC (1-18:0, 2-16:1) acyltransferase, mitochondrial membrane
   monolysocardiolipin (2-16:1, 3-16:0, 4-18:1) + phosphatidylcholine (1-18:0, 2-16:1) ⇌ cardiolipin (1-16:1, 2-16:1, 3-16:0, 4-18:1) + 1-acylglycerophosphocholine (18:0)  (compartment w)
   Genes: TAZ1 [YPR140W]

1495. MLCL (2-16:1, 3-16:0, 4-18:1):PC (1-18:0, 2-18:1) acyltransferase, mitochondrial membrane
   monolysocardiolipin (2-16:1, 3-16:0, 4-18:1) + phosphatidylcholine (1-18:0, 2-18:1) ⇌ cardiolipin (1-18:1, 2-16:1, 3-16:0, 4-18:1) + 1-acylglycerophosphocholine (18:0)  (compartment w)
   Genes: TAZ1 [YPR140W]

1496. CL (1-18:1, 2-16:1, 3-16:0, 4-18:1) phospholipase (3-position), mitochondrial membrane
   H2O + cardiolipin (1-18:1, 2-16:1, 3-16:0, 4-18:1) → H+ + palmitate + monolysocardiolipin (1-18:1, 2-16:1, 4-18:1)  (compartment w)
   Genes: CLD1 [YGR110W]

1497. MLCL (1-18:1, 2-16:1, 4-18:1):PC (1-16:0, 2-16:1) acyltransferase, mitochondrial membrane
   monolysocardiolipin (1-18:1, 2-16:1, 4-18:1) + phosphatidylcholine (1-16:0, 2-16:1) ⇌ cardiolipin (1-18:1, 2-16:1, 3-16:1, 4-18:1) + 1-acylglycerophosphocholine (16:0)  (compartment w)
   Genes: TAZ1 [YPR140W]

1498. MLCL (2-16:1, 3-16:1, 4-18:1):PC (1-16:0, 2-18:1) acyltransferase, mitochondrial membrane
   monolysocardiolipin (2-16:1, 3-16:1, 4-18:1) + phosphatidylcholine (1-16:0, 2-18:1) ⇌ cardiolipin (1-18:1, 2-16:1, 3-16:1, 4-18:1) + 1-acylglycerophosphocholine (16:0)  (compartment w)
   Genes: TAZ1 [YPR140W]

1499. MLCL (2-16:1, 3-16:1, 4-18:1):PC (1-16:1, 2-18:1) acyltransferase, mitochondrial membrane
   monolysocardiolipin (2-16:1, 3-16:1, 4-18:1) + phosphatidylcholine (1-16:1, 2-18:1) ⇌ cardiolipin (1-18:1, 2-16:1, 3-16:1, 4-18:1) + 1-acylglycerophosphocholine (16:1)  (compartment w)
   Genes: TAZ1 [YPR140W]

1500. MLCL (2-16:1, 3-16:1, 4-18:1):PC (1-18:0, 2-18:1) acyltransferase, mitochondrial membrane
   monolysocardiolipin (2-16:1, 3-16:1, 4-18:1) + phosphatidylcholine (1-18:0, 2-18:1) ⇌ cardiolipin (1-18:1, 2-16:1, 3-16:1, 4-18:1) + 1-acylglycerophosphocholine (18:0)  (compartment w)
   Genes: TAZ1 [YPR140W]

1501. MLCL (2-16:1, 3-16:1, 4-18:1):PC (1-18:1, 2-18:1) acyltransferase, mitochondrial membrane
   monolysocardiolipin (2-16:1, 3-16:1, 4-18:1) + phosphatidylcholine (1-18:1, 2-18:1) ⇌ cardiolipin (1-18:1, 2-16:1, 3-16:1, 4-18:1) + 1-acylglycerophosphocholine (18:1)  (compartment w)
   Genes: TAZ1 [YPR140W]

1502. MLCL (1-18:1, 2-16:1, 4-18:1):PC (1-16:1, 2-16:1) acyltransferase, mitochondrial membrane
   monolysocardiolipin (1-18:1, 2-16:1, 4-18:1) + phosphatidylcholine (1-16:1, 2-16:1) ⇌ cardiolipin (1-18:1, 2-16:1, 3-16:1, 4-18:1) + 1-acylglycerophosphocholine (16:1)  (compartment w)
   Genes: TAZ1 [YPR140W]

1503. MLCL (1-18:1, 2-16:1, 4-18:1):PC (1-18:0, 2-16:1) acyltransferase, mitochondrial membrane
   monolysocardiolipin (1-18:1, 2-16:1, 4-18:1) + phosphatidylcholine (1-18:0, 2-16:1) ⇌ cardiolipin (1-18:1, 2-16:1, 3-16:1, 4-18:1) + 1-acylglycerophosphocholine (18:0)  (compartment w)
   Genes: TAZ1 [YPR140W]

1504. MLCL (1-18:1, 2-16:1, 4-18:1):PC (1-18:1, 2-16:1) acyltransferase, mitochondrial membrane
   monolysocardiolipin (1-18:1, 2-16:1, 4-18:1) + phosphatidylcholine (1-18:1, 2-16:1) ⇌ cardiolipin (1-18:1, 2-16:1, 3-16:1, 4-18:1) + 1-acylglycerophosphocholine (18:1)  (compartment w)
   Genes: TAZ1 [YPR140W]

1505. MLCL (2-16:1, 3-16:0, 4-18:1):PC (1-18:1, 2-18:1) acyltransferase, mitochondrial membrane
   monolysocardiolipin (2-16:1, 3-16:0, 4-18:1) + phosphatidylcholine (1-18:1, 2-18:1) ⇌ cardiolipin (1-18:1, 2-16:1, 3-16:0, 4-18:1) + 1-acylglycerophosphocholine (18:1)  (compartment w)
   Genes: TAZ1 [YPR140W]

1506. MLCL (2-16:1, 3-16:0, 4-18:1):PC (1-16:0, 2-18:1) acyltransferase, mitochondrial membrane
   monolysocardiolipin (2-16:1, 3-16:0, 4-18:1) + phosphatidylcholine (1-16:0, 2-18:1) ⇌ cardiolipin (1-18:1, 2-16:1, 3-16:0, 4-18:1) + 1-acylglycerophosphocholine (16:0)  (compartment w)
   Genes: TAZ1 [YPR140W]

1507. MLCL (2-16:1, 3-16:0, 4-18:1):PC (1-16:1, 2-18:1) acyltransferase, mitochondrial membrane
   monolysocardiolipin (2-16:1, 3-16:0, 4-18:1) + phosphatidylcholine (1-16:1, 2-18:1) ⇌ cardiolipin (1-18:1, 2-16:1, 3-16:0, 4-18:1) + 1-acylglycerophosphocholine (16:1)  (compartment w)
   Genes: TAZ1 [YPR140W]

1508. MLCL (2-18:1, 3-16:0, 4-16:1):PC (1-16:1, 2-16:1) acyltransferase, mitochondrial membrane
   monolysocardiolipin (2-18:1, 3-16:0, 4-16:1) + phosphatidylcholine (1-16:1, 2-16:1) ⇌ cardiolipin (1-16:1, 2-18:1, 3-16:0, 4-16:1) + 1-acylglycerophosphocholine (16:1)  (compartment w)
   Genes: TAZ1 [YPR140W]

1509. CL (1-16:1, 2-18:1, 3-16:0, 4-16:1) phospholipase (3-position), mitochondrial membrane
   H2O + cardiolipin (1-16:1, 2-18:1, 3-16:0, 4-16:1) → H+ + palmitate + monolysocardiolipin (1-16:1, 2-18:1, 4-16:1)  (compartment w)
   Genes: CLD1 [YGR110W]

1510. MLCL (1-16:1, 2-18:1, 4-16:1):PC (1-16:0, 2-16:1) acyltransferase, mitochondrial membrane
   monolysocardiolipin (1-16:1, 2-18:1, 4-16:1) + phosphatidylcholine (1-16:0, 2-16:1) ⇌ cardiolipin (1-16:1, 2-18:1, 3-16:1, 4-16:1) + 1-acylglycerophosphocholine (16:0)  (compartment w)
   Genes: TAZ1 [YPR140W]

1511. MLCL (2-18:1, 3-16:1, 4-16:1):PC (1-16:0, 2-16:1) acyltransferase, mitochondrial membrane
   monolysocardiolipin (2-18:1, 3-16:1, 4-16:1) + phosphatidylcholine (1-16:0, 2-16:1) ⇌ cardiolipin (1-16:1, 2-18:1, 3-16:1, 4-16:1) + 1-acylglycerophosphocholine (16:0)  (compartment w)
   Genes: TAZ1 [YPR140W]

1512. MLCL (2-18:1, 3-16:1, 4-16:1):PC (1-16:1, 2-16:1) acyltransferase, mitochondrial membrane
   monolysocardiolipin (2-18:1, 3-16:1, 4-16:1) + phosphatidylcholine (1-16:1, 2-16:1) ⇌ cardiolipin (1-16:1, 2-18:1, 3-16:1, 4-16:1) + 1-acylglycerophosphocholine (16:1)  (compartment w)
   Genes: TAZ1 [YPR140W]

1513. MLCL (2-18:1, 3-16:1, 4-16:1):PC (1-18:0, 2-16:1) acyltransferase, mitochondrial membrane
   monolysocardiolipin (2-18:1, 3-16:1, 4-16:1) + phosphatidylcholine (1-18:0, 2-16:1) ⇌ cardiolipin (1-16:1, 2-18:1, 3-16:1, 4-16:1) + 1-acylglycerophosphocholine (18:0)  (compartment w)
   Genes: TAZ1 [YPR140W]

1514. MLCL (2-18:1, 3-16:1, 4-16:1):PC (1-18:1, 2-16:1) acyltransferase, mitochondrial membrane
   monolysocardiolipin (2-18:1, 3-16:1, 4-16:1) + phosphatidylcholine (1-18:1, 2-16:1) ⇌ cardiolipin (1-16:1, 2-18:1, 3-16:1, 4-16:1) + 1-acylglycerophosphocholine (18:1)  (compartment w)
   Genes: TAZ1 [YPR140W]

1515. MLCL (1-16:1, 2-18:1, 4-16:1):PC (1-16:1, 2-16:1) acyltransferase, mitochondrial membrane
   monolysocardiolipin (1-16:1, 2-18:1, 4-16:1) + phosphatidylcholine (1-16:1, 2-16:1) ⇌ cardiolipin (1-16:1, 2-18:1, 3-16:1, 4-16:1) + 1-acylglycerophosphocholine (16:1)  (compartment w)
   Genes: TAZ1 [YPR140W]

1516. MLCL (1-16:1, 2-18:1, 4-16:1):PC (1-18:0, 2-16:1) acyltransferase, mitochondrial membrane
   monolysocardiolipin (1-16:1, 2-18:1, 4-16:1) + phosphatidylcholine (1-18:0, 2-16:1) ⇌ cardiolipin (1-16:1, 2-18:1, 3-16:1, 4-16:1) + 1-acylglycerophosphocholine (18:0)  (compartment w)
   Genes: TAZ1 [YPR140W]

1517. MLCL (1-16:1, 2-18:1, 4-16:1):PC (1-18:1, 2-16:1) acyltransferase, mitochondrial membrane
   monolysocardiolipin (1-16:1, 2-18:1, 4-16:1) + phosphatidylcholine (1-18:1, 2-16:1) ⇌ cardiolipin (1-16:1, 2-18:1, 3-16:1, 4-16:1) + 1-acylglycerophosphocholine (18:1)  (compartment w)
   Genes: TAZ1 [YPR140W]

1518. MLCL (2-18:1, 3-16:0, 4-16:1):PC (1-18:1, 2-16:1) acyltransferase, mitochondrial membrane
   monolysocardiolipin (2-18:1, 3-16:0, 4-16:1) + phosphatidylcholine (1-18:1, 2-16:1) ⇌ cardiolipin (1-16:1, 2-18:1, 3-16:0, 4-16:1) + 1-acylglycerophosphocholine (18:1)  (compartment w)
   Genes: TAZ1 [YPR140W]

1519. MLCL (2-18:1, 3-16:0, 4-16:1):PC (1-16:0, 2-16:1) acyltransferase, mitochondrial membrane
   monolysocardiolipin (2-18:1, 3-16:0, 4-16:1) + phosphatidylcholine (1-16:0, 2-16:1) ⇌ cardiolipin (1-16:1, 2-18:1, 3-16:0, 4-16:1) + 1-acylglycerophosphocholine (16:0)  (compartment w)
   Genes: TAZ1 [YPR140W]

1520. MLCL (2-18:1, 3-16:0, 4-16:1):PC (1-18:0, 2-16:1) acyltransferase, mitochondrial membrane
   monolysocardiolipin (2-18:1, 3-16:0, 4-16:1) + phosphatidylcholine (1-18:0, 2-16:1) ⇌ cardiolipin (1-16:1, 2-18:1, 3-16:0, 4-16:1) + 1-acylglycerophosphocholine (18:0)  (compartment w)
   Genes: TAZ1 [YPR140W]

1521. MLCL (2-18:1, 3-16:0, 4-16:1):PC (1-18:0, 2-18:1) acyltransferase, mitochondrial membrane
   monolysocardiolipin (2-18:1, 3-16:0, 4-16:1) + phosphatidylcholine (1-18:0, 2-18:1) ⇌ 1-acylglycerophosphocholine (18:0) + cardiolipin (1-18:1, 2-18:1, 3-16:0, 4-16:1)  (compartment w)
   Genes: TAZ1 [YPR140W]

1522. MLCL (2-18:1, 3-16:1, 4-16:1):PC (1-18:0, 2-18:1) acyltransferase, mitochondrial membrane
   monolysocardiolipin (2-18:1, 3-16:1, 4-16:1) + phosphatidylcholine (1-18:0, 2-18:1) ⇌ 1-acylglycerophosphocholine (18:0) + cardiolipin (1-18:1, 2-18:1, 3-16:1, 4-16:1)  (compartment w)
   Genes: TAZ1 [YPR140W]

1523. MLCL (2-18:1, 3-18:0, 4-16:1):PC (1-18:0, 2-16:1) acyltransferase, mitochondrial membrane
   monolysocardiolipin (2-18:1, 3-18:0, 4-16:1) + phosphatidylcholine (1-18:0, 2-16:1) ⇌ cardiolipin (1-16:1, 2-18:1, 3-18:0, 4-16:1) + 1-acylglycerophosphocholine (18:0)  (compartment w)
   Genes: TAZ1 [YPR140W]

1524. CL (1-16:1, 2-18:1, 3-18:0, 4-16:1) phospholipase (3-position), mitochondrial membrane
   H2O + cardiolipin (1-16:1, 2-18:1, 3-18:0, 4-16:1) → H+ + stearate + monolysocardiolipin (1-16:1, 2-18:1, 4-16:1)  (compartment w)
   Genes: CLD1 [YGR110W]

1525. MLCL (1-16:1, 2-18:1, 4-16:1):PC (1-16:0, 2-18:1) acyltransferase, mitochondrial membrane
   monolysocardiolipin (1-16:1, 2-18:1, 4-16:1) + phosphatidylcholine (1-16:0, 2-18:1) ⇌ cardiolipin (1-16:1, 2-18:1, 3-18:1, 4-16:1) + 1-acylglycerophosphocholine (16:0)  (compartment w)
   Genes: TAZ1 [YPR140W]

1526. MLCL (2-18:1, 3-18:1, 4-16:1):PC (1-16:0, 2-16:1) acyltransferase, mitochondrial membrane
   monolysocardiolipin (2-18:1, 3-18:1, 4-16:1) + phosphatidylcholine (1-16:0, 2-16:1) ⇌ cardiolipin (1-16:1, 2-18:1, 3-18:1, 4-16:1) + 1-acylglycerophosphocholine (16:0)  (compartment w)
   Genes: TAZ1 [YPR140W]

1527. MLCL (2-18:1, 3-18:1, 4-16:1):PC (1-16:1, 2-16:1) acyltransferase, mitochondrial membrane
   monolysocardiolipin (2-18:1, 3-18:1, 4-16:1) + phosphatidylcholine (1-16:1, 2-16:1) ⇌ cardiolipin (1-16:1, 2-18:1, 3-18:1, 4-16:1) + 1-acylglycerophosphocholine (16:1)  (compartment w)
   Genes: TAZ1 [YPR140W]

1528. MLCL (2-18:1, 3-18:1, 4-16:1):PC (1-18:0, 2-16:1) acyltransferase, mitochondrial membrane
   monolysocardiolipin (2-18:1, 3-18:1, 4-16:1) + phosphatidylcholine (1-18:0, 2-16:1) ⇌ cardiolipin (1-16:1, 2-18:1, 3-18:1, 4-16:1) + 1-acylglycerophosphocholine (18:0)  (compartment w)
   Genes: TAZ1 [YPR140W]

1529. MLCL (2-18:1, 3-18:1, 4-16:1):PC (1-18:1, 2-16:1) acyltransferase, mitochondrial membrane
   monolysocardiolipin (2-18:1, 3-18:1, 4-16:1) + phosphatidylcholine (1-18:1, 2-16:1) ⇌ cardiolipin (1-16:1, 2-18:1, 3-18:1, 4-16:1) + 1-acylglycerophosphocholine (18:1)  (compartment w)
   Genes: TAZ1 [YPR140W]

1530. MLCL (1-16:1, 2-18:1, 4-16:1):PC (1-16:1, 2-18:1) acyltransferase, mitochondrial membrane
   monolysocardiolipin (1-16:1, 2-18:1, 4-16:1) + phosphatidylcholine (1-16:1, 2-18:1) ⇌ cardiolipin (1-16:1, 2-18:1, 3-18:1, 4-16:1) + 1-acylglycerophosphocholine (16:1)  (compartment w)
   Genes: TAZ1 [YPR140W]

1531. MLCL (1-16:1, 2-18:1, 4-16:1):PC (1-18:0, 2-18:1) acyltransferase, mitochondrial membrane
   monolysocardiolipin (1-16:1, 2-18:1, 4-16:1) + phosphatidylcholine (1-18:0, 2-18:1) ⇌ cardiolipin (1-16:1, 2-18:1, 3-18:1, 4-16:1) + 1-acylglycerophosphocholine (18:0)  (compartment w)
   Genes: TAZ1 [YPR140W]

1532. MLCL (1-16:1, 2-18:1, 4-16:1):PC (1-18:1, 2-18:1) acyltransferase, mitochondrial membrane
   monolysocardiolipin (1-16:1, 2-18:1, 4-16:1) + phosphatidylcholine (1-18:1, 2-18:1) ⇌ cardiolipin (1-16:1, 2-18:1, 3-18:1, 4-16:1) + 1-acylglycerophosphocholine (18:1)  (compartment w)
   Genes: TAZ1 [YPR140W]

1533. MLCL (2-18:1, 3-16:0, 4-16:1):PC (1-18:1, 2-18:1) acyltransferase, mitochondrial membrane
   monolysocardiolipin (2-18:1, 3-16:0, 4-16:1) + phosphatidylcholine (1-18:1, 2-18:1) ⇌ 1-acylglycerophosphocholine (18:1) + cardiolipin (1-18:1, 2-18:1, 3-16:0, 4-16:1)  (compartment w)
   Genes: TAZ1 [YPR140W]

1534. MLCL (2-18:1, 3-16:1, 4-16:1):PC (1-18:1, 2-18:1) acyltransferase, mitochondrial membrane
   monolysocardiolipin (2-18:1, 3-16:1, 4-16:1) + phosphatidylcholine (1-18:1, 2-18:1) ⇌ 1-acylglycerophosphocholine (18:1) + cardiolipin (1-18:1, 2-18:1, 3-16:1, 4-16:1)  (compartment w)
   Genes: TAZ1 [YPR140W]

1535. MLCL (2-18:1, 3-18:0, 4-16:1):PC (1-18:1, 2-16:1) acyltransferase, mitochondrial membrane
   monolysocardiolipin (2-18:1, 3-18:0, 4-16:1) + phosphatidylcholine (1-18:1, 2-16:1) ⇌ cardiolipin (1-16:1, 2-18:1, 3-18:0, 4-16:1) + 1-acylglycerophosphocholine (18:1)  (compartment w)
   Genes: TAZ1 [YPR140W]

1536. MLCL (2-18:1, 3-18:0, 4-16:1):PC (1-16:0, 2-16:1) acyltransferase, mitochondrial membrane
   monolysocardiolipin (2-18:1, 3-18:0, 4-16:1) + phosphatidylcholine (1-16:0, 2-16:1) ⇌ cardiolipin (1-16:1, 2-18:1, 3-18:0, 4-16:1) + 1-acylglycerophosphocholine (16:0)  (compartment w)
   Genes: TAZ1 [YPR140W]

1537. MLCL (2-18:1, 3-18:0, 4-16:1):PC (1-16:1, 2-16:1) acyltransferase, mitochondrial membrane
   monolysocardiolipin (2-18:1, 3-18:0, 4-16:1) + phosphatidylcholine (1-16:1, 2-16:1) ⇌ cardiolipin (1-16:1, 2-18:1, 3-18:0, 4-16:1) + 1-acylglycerophosphocholine (16:1)  (compartment w)
   Genes: TAZ1 [YPR140W]

1538. MLCL (2-18:1, 3-16:0, 4-16:1):PC (1-16:1, 2-18:1) acyltransferase, mitochondrial membrane
   monolysocardiolipin (2-18:1, 3-16:0, 4-16:1) + phosphatidylcholine (1-16:1, 2-18:1) ⇌ 1-acylglycerophosphocholine (16:1) + cardiolipin (1-18:1, 2-18:1, 3-16:0, 4-16:1)  (compartment w)
   Genes: TAZ1 [YPR140W]

1539. MLCL (2-18:1, 3-16:1, 4-16:1):PC (1-16:1, 2-18:1) acyltransferase, mitochondrial membrane
   monolysocardiolipin (2-18:1, 3-16:1, 4-16:1) + phosphatidylcholine (1-16:1, 2-18:1) ⇌ 1-acylglycerophosphocholine (16:1) + cardiolipin (1-18:1, 2-18:1, 3-16:1, 4-16:1)  (compartment w)
   Genes: TAZ1 [YPR140W]

1540. MLCL (2-18:1, 3-18:0, 4-16:1):PC (1-16:1, 2-18:1) acyltransferase, mitochondrial membrane
   monolysocardiolipin (2-18:1, 3-18:0, 4-16:1) + phosphatidylcholine (1-16:1, 2-18:1) ⇌ 1-acylglycerophosphocholine (16:1) + cardiolipin (1-18:1, 2-18:1, 3-18:0, 4-16:1)  (compartment w)
   Genes: TAZ1 [YPR140W]

1541. MLCL (2-18:1, 3-18:1, 4-16:1):PC (1-16:1, 2-18:1) acyltransferase, mitochondrial membrane
   monolysocardiolipin (2-18:1, 3-18:1, 4-16:1) + phosphatidylcholine (1-16:1, 2-18:1) ⇌ 1-acylglycerophosphocholine (16:1) + cardiolipin (1-18:1, 2-18:1, 3-18:1, 4-16:1)  (compartment w)
   Genes: TAZ1 [YPR140W]

1542. MLCL (2-18:1, 3-16:0, 4-18:1):PC (1-16:1, 2-16:1) acyltransferase, mitochondrial membrane
   monolysocardiolipin (2-18:1, 3-16:0, 4-18:1) + phosphatidylcholine (1-16:1, 2-16:1) ⇌ cardiolipin (1-16:1, 2-18:1, 3-16:0, 4-18:1) + 1-acylglycerophosphocholine (16:1)  (compartment w)
   Genes: TAZ1 [YPR140W]

1543. CL (1-16:1, 2-18:1, 3-16:0, 4-18:1) phospholipase (3-position), mitochondrial membrane
   H2O + cardiolipin (1-16:1, 2-18:1, 3-16:0, 4-18:1) → H+ + palmitate + monolysocardiolipin (1-16:1, 2-18:1, 4-18:1)  (compartment w)
   Genes: CLD1 [YGR110W]

1544. MLCL (1-16:1, 2-18:1, 4-18:1):PC (1-16:0, 2-16:1) acyltransferase, mitochondrial membrane
   monolysocardiolipin (1-16:1, 2-18:1, 4-18:1) + phosphatidylcholine (1-16:0, 2-16:1) ⇌ cardiolipin (1-16:1, 2-18:1, 3-16:1, 4-18:1) + 1-acylglycerophosphocholine (16:0)  (compartment w)
   Genes: TAZ1 [YPR140W]

1545. MLCL (2-18:1, 3-16:1, 4-18:1):PC (1-16:0, 2-16:1) acyltransferase, mitochondrial membrane
   monolysocardiolipin (2-18:1, 3-16:1, 4-18:1) + phosphatidylcholine (1-16:0, 2-16:1) ⇌ cardiolipin (1-16:1, 2-18:1, 3-16:1, 4-18:1) + 1-acylglycerophosphocholine (16:0)  (compartment w)
   Genes: TAZ1 [YPR140W]

1546. MLCL (2-18:1, 3-16:1, 4-18:1):PC (1-16:1, 2-16:1) acyltransferase, mitochondrial membrane
   monolysocardiolipin (2-18:1, 3-16:1, 4-18:1) + phosphatidylcholine (1-16:1, 2-16:1) ⇌ cardiolipin (1-16:1, 2-18:1, 3-16:1, 4-18:1) + 1-acylglycerophosphocholine (16:1)  (compartment w)
   Genes: TAZ1 [YPR140W]

1547. MLCL (2-18:1, 3-16:1, 4-18:1):PC (1-18:0, 2-16:1) acyltransferase, mitochondrial membrane
   monolysocardiolipin (2-18:1, 3-16:1, 4-18:1) + phosphatidylcholine (1-18:0, 2-16:1) ⇌ cardiolipin (1-16:1, 2-18:1, 3-16:1, 4-18:1) + 1-acylglycerophosphocholine (18:0)  (compartment w)
   Genes: TAZ1 [YPR140W]

1548. MLCL (2-18:1, 3-16:1, 4-18:1):PC (1-18:1, 2-16:1) acyltransferase, mitochondrial membrane
   monolysocardiolipin (2-18:1, 3-16:1, 4-18:1) + phosphatidylcholine (1-18:1, 2-16:1) ⇌ cardiolipin (1-16:1, 2-18:1, 3-16:1, 4-18:1) + 1-acylglycerophosphocholine (18:1)  (compartment w)
   Genes: TAZ1 [YPR140W]

1549. MLCL (1-16:1, 2-18:1, 4-18:1):PC (1-16:1, 2-16:1) acyltransferase, mitochondrial membrane
   monolysocardiolipin (1-16:1, 2-18:1, 4-18:1) + phosphatidylcholine (1-16:1, 2-16:1) ⇌ cardiolipin (1-16:1, 2-18:1, 3-16:1, 4-18:1) + 1-acylglycerophosphocholine (16:1)  (compartment w)
   Genes: TAZ1 [YPR140W]

1550. MLCL (1-16:1, 2-18:1, 4-18:1):PC (1-18:0, 2-16:1) acyltransferase, mitochondrial membrane
   monolysocardiolipin (1-16:1, 2-18:1, 4-18:1) + phosphatidylcholine (1-18:0, 2-16:1) ⇌ cardiolipin (1-16:1, 2-18:1, 3-16:1, 4-18:1) + 1-acylglycerophosphocholine (18:0)  (compartment w)
   Genes: TAZ1 [YPR140W]

1551. MLCL (1-16:1, 2-18:1, 4-18:1):PC (1-18:1, 2-16:1) acyltransferase, mitochondrial membrane
   monolysocardiolipin (1-16:1, 2-18:1, 4-18:1) + phosphatidylcholine (1-18:1, 2-16:1) ⇌ cardiolipin (1-16:1, 2-18:1, 3-16:1, 4-18:1) + 1-acylglycerophosphocholine (18:1)  (compartment w)
   Genes: TAZ1 [YPR140W]

1552. MLCL (2-18:1, 3-18:0, 4-16:1):PC (1-18:1, 2-18:1) acyltransferase, mitochondrial membrane
   monolysocardiolipin (2-18:1, 3-18:0, 4-16:1) + phosphatidylcholine (1-18:1, 2-18:1) ⇌ 1-acylglycerophosphocholine (18:1) + cardiolipin (1-18:1, 2-18:1, 3-18:0, 4-16:1)  (compartment w)
   Genes: TAZ1 [YPR140W]

1553. MLCL (2-18:1, 3-18:1, 4-16:1):PC (1-18:1, 2-18:1) acyltransferase, mitochondrial membrane
   monolysocardiolipin (2-18:1, 3-18:1, 4-16:1) + phosphatidylcholine (1-18:1, 2-18:1) ⇌ 1-acylglycerophosphocholine (18:1) + cardiolipin (1-18:1, 2-18:1, 3-18:1, 4-16:1)  (compartment w)
   Genes: TAZ1 [YPR140W]

1554. MLCL (2-18:1, 3-16:0, 4-18:1):PC (1-18:1, 2-16:1) acyltransferase, mitochondrial membrane
   monolysocardiolipin (2-18:1, 3-16:0, 4-18:1) + phosphatidylcholine (1-18:1, 2-16:1) ⇌ cardiolipin (1-16:1, 2-18:1, 3-16:0, 4-18:1) + 1-acylglycerophosphocholine (18:1)  (compartment w)
   Genes: TAZ1 [YPR140W]

1555. MLCL (2-18:1, 3-16:0, 4-18:1):PC (1-16:0, 2-16:1) acyltransferase, mitochondrial membrane
   monolysocardiolipin (2-18:1, 3-16:0, 4-18:1) + phosphatidylcholine (1-16:0, 2-16:1) ⇌ cardiolipin (1-16:1, 2-18:1, 3-16:0, 4-18:1) + 1-acylglycerophosphocholine (16:0)  (compartment w)
   Genes: TAZ1 [YPR140W]

1556. MLCL (2-18:1, 3-16:0, 4-18:1):PC (1-18:0, 2-16:1) acyltransferase, mitochondrial membrane
   monolysocardiolipin (2-18:1, 3-16:0, 4-18:1) + phosphatidylcholine (1-18:0, 2-16:1) ⇌ cardiolipin (1-16:1, 2-18:1, 3-16:0, 4-18:1) + 1-acylglycerophosphocholine (18:0)  (compartment w)
   Genes: TAZ1 [YPR140W]

1557. MLCL (2-18:1, 3-18:0, 4-16:1):PC (1-18:0, 2-18:1) acyltransferase, mitochondrial membrane
   monolysocardiolipin (2-18:1, 3-18:0, 4-16:1) + phosphatidylcholine (1-18:0, 2-18:1) ⇌ 1-acylglycerophosphocholine (18:0) + cardiolipin (1-18:1, 2-18:1, 3-18:0, 4-16:1)  (compartment w)
   Genes: TAZ1 [YPR140W]

1558. MLCL (2-18:1, 3-18:1, 4-16:1):PC (1-18:0, 2-18:1) acyltransferase, mitochondrial membrane
   monolysocardiolipin (2-18:1, 3-18:1, 4-16:1) + phosphatidylcholine (1-18:0, 2-18:1) ⇌ 1-acylglycerophosphocholine (18:0) + cardiolipin (1-18:1, 2-18:1, 3-18:1, 4-16:1)  (compartment w)
   Genes: TAZ1 [YPR140W]

1559. MLCL (2-18:1, 3-16:0, 4-18:1):PC (1-18:0, 2-18:1) acyltransferase, mitochondrial membrane
   monolysocardiolipin (2-18:1, 3-16:0, 4-18:1) + phosphatidylcholine (1-18:0, 2-18:1) ⇌ 1-acylglycerophosphocholine (18:0) + cardiolipin (1-18:1, 2-18:1, 3-16:0, 4-18:1)  (compartment w)
   Genes: TAZ1 [YPR140W]

1560. MLCL (2-18:1, 3-16:1, 4-18:1):PC (1-18:0, 2-18:1) acyltransferase, mitochondrial membrane
   monolysocardiolipin (2-18:1, 3-16:1, 4-18:1) + phosphatidylcholine (1-18:0, 2-18:1) ⇌ 1-acylglycerophosphocholine (18:0) + cardiolipin (1-18:1, 2-18:1, 3-16:1, 4-18:1)  (compartment w)
   Genes: TAZ1 [YPR140W]

1561. MLCL (1-16:0, 2-16:1, 4-16:1):PC (1-18:0, 2-16:1) acyltransferase, mitochondrial membrane
   monolysocardiolipin (1-16:0, 2-16:1, 4-16:1) + phosphatidylcholine (1-18:0, 2-16:1) ⇌ cardiolipin (1-16:0, 2-16:1, 3-16:1, 4-16:1) + 1-acylglycerophosphocholine (18:0)  (compartment w)
   Genes: TAZ1 [YPR140W]

1562. CL (1-16:0, 2-16:1, 3-16:1, 4-16:1) phospholipase (1-position), mitochondrial membrane
   H2O + cardiolipin (1-16:0, 2-16:1, 3-16:1, 4-16:1) → H+ + palmitate + monolysocardiolipin (2-16:1, 3-16:1, 4-16:1)  (compartment w)
   Genes: CLD1 [YGR110W]

1563. MLCL (1-16:0, 2-16:1, 4-16:1):PC (1-16:0, 2-16:1) acyltransferase, mitochondrial membrane
   monolysocardiolipin (1-16:0, 2-16:1, 4-16:1) + phosphatidylcholine (1-16:0, 2-16:1) ⇌ cardiolipin (1-16:0, 2-16:1, 3-16:1, 4-16:1) + 1-acylglycerophosphocholine (16:0)  (compartment w)
   Genes: TAZ1 [YPR140W]

1564. MLCL (1-16:0, 2-16:1, 4-16:1):PC (1-16:1, 2-16:1) acyltransferase, mitochondrial membrane
   monolysocardiolipin (1-16:0, 2-16:1, 4-16:1) + phosphatidylcholine (1-16:1, 2-16:1) ⇌ cardiolipin (1-16:0, 2-16:1, 3-16:1, 4-16:1) + 1-acylglycerophosphocholine (16:1)  (compartment w)
   Genes: TAZ1 [YPR140W]

1565. MLCL (1-16:0, 2-16:1, 4-16:1):PC (1-18:1, 2-16:1) acyltransferase, mitochondrial membrane
   monolysocardiolipin (1-16:0, 2-16:1, 4-16:1) + phosphatidylcholine (1-18:1, 2-16:1) ⇌ cardiolipin (1-16:0, 2-16:1, 3-16:1, 4-16:1) + 1-acylglycerophosphocholine (18:1)  (compartment w)
   Genes: TAZ1 [YPR140W]

1566. MLCL (2-18:1, 3-16:0, 4-18:1):PC (1-18:1, 2-18:1) acyltransferase, mitochondrial membrane
   monolysocardiolipin (2-18:1, 3-16:0, 4-18:1) + phosphatidylcholine (1-18:1, 2-18:1) ⇌ 1-acylglycerophosphocholine (18:1) + cardiolipin (1-18:1, 2-18:1, 3-16:0, 4-18:1)  (compartment w)
   Genes: TAZ1 [YPR140W]

1567. MLCL (2-18:1, 3-16:1, 4-18:1):PC (1-18:1, 2-18:1) acyltransferase, mitochondrial membrane
   monolysocardiolipin (2-18:1, 3-16:1, 4-18:1) + phosphatidylcholine (1-18:1, 2-18:1) ⇌ 1-acylglycerophosphocholine (18:1) + cardiolipin (1-18:1, 2-18:1, 3-16:1, 4-18:1)  (compartment w)
   Genes: TAZ1 [YPR140W]

1568. MLCL (1-16:0, 2-16:1, 4-16:1):PC (1-18:1, 2-18:1) acyltransferase, mitochondrial membrane
   monolysocardiolipin (1-16:0, 2-16:1, 4-16:1) + phosphatidylcholine (1-18:1, 2-18:1) ⇌ cardiolipin (1-16:0, 2-16:1, 3-18:1, 4-16:1) + 1-acylglycerophosphocholine (18:1)  (compartment w)
   Genes: TAZ1 [YPR140W]

1569. CL (1-16:0, 2-16:1, 3-18:1, 4-16:1) phospholipase (1-position), mitochondrial membrane
   H2O + cardiolipin (1-16:0, 2-16:1, 3-18:1, 4-16:1) → H+ + palmitate + monolysocardiolipin (2-16:1, 3-18:1, 4-16:1)  (compartment w)
   Genes: CLD1 [YGR110W]

1570. MLCL (1-16:0, 2-16:1, 4-16:1):PC (1-16:0, 2-18:1) acyltransferase, mitochondrial membrane
   monolysocardiolipin (1-16:0, 2-16:1, 4-16:1) + phosphatidylcholine (1-16:0, 2-18:1) ⇌ cardiolipin (1-16:0, 2-16:1, 3-18:1, 4-16:1) + 1-acylglycerophosphocholine (16:0)  (compartment w)
   Genes: TAZ1 [YPR140W]

1571. MLCL (1-16:0, 2-16:1, 4-16:1):PC (1-16:1, 2-18:1) acyltransferase, mitochondrial membrane
   monolysocardiolipin (1-16:0, 2-16:1, 4-16:1) + phosphatidylcholine (1-16:1, 2-18:1) ⇌ cardiolipin (1-16:0, 2-16:1, 3-18:1, 4-16:1) + 1-acylglycerophosphocholine (16:1)  (compartment w)
   Genes: TAZ1 [YPR140W]

1572. MLCL (1-16:0, 2-16:1, 4-16:1):PC (1-18:0, 2-18:1) acyltransferase, mitochondrial membrane
   monolysocardiolipin (1-16:0, 2-16:1, 4-16:1) + phosphatidylcholine (1-18:0, 2-18:1) ⇌ cardiolipin (1-16:0, 2-16:1, 3-18:1, 4-16:1) + 1-acylglycerophosphocholine (18:0)  (compartment w)
   Genes: TAZ1 [YPR140W]

1573. MLCL (1-16:0, 2-16:1, 4-18:1):PC (1-18:0, 2-16:1) acyltransferase, mitochondrial membrane
   monolysocardiolipin (1-16:0, 2-16:1, 4-18:1) + phosphatidylcholine (1-18:0, 2-16:1) ⇌ cardiolipin (1-16:0, 2-16:1, 3-16:1, 4-18:1) + 1-acylglycerophosphocholine (18:0)  (compartment w)
   Genes: TAZ1 [YPR140W]

1574. CL (1-16:0, 2-16:1, 3-16:1, 4-18:1) phospholipase (1-position), mitochondrial membrane
   H2O + cardiolipin (1-16:0, 2-16:1, 3-16:1, 4-18:1) → H+ + palmitate + monolysocardiolipin (2-16:1, 3-16:1, 4-18:1)  (compartment w)
   Genes: CLD1 [YGR110W]

1575. MLCL (1-16:0, 2-16:1, 4-18:1):PC (1-16:0, 2-16:1) acyltransferase, mitochondrial membrane
   monolysocardiolipin (1-16:0, 2-16:1, 4-18:1) + phosphatidylcholine (1-16:0, 2-16:1) ⇌ cardiolipin (1-16:0, 2-16:1, 3-16:1, 4-18:1) + 1-acylglycerophosphocholine (16:0)  (compartment w)
   Genes: TAZ1 [YPR140W]

1576. MLCL (1-16:0, 2-16:1, 4-18:1):PC (1-16:1, 2-16:1) acyltransferase, mitochondrial membrane
   monolysocardiolipin (1-16:0, 2-16:1, 4-18:1) + phosphatidylcholine (1-16:1, 2-16:1) ⇌ cardiolipin (1-16:0, 2-16:1, 3-16:1, 4-18:1) + 1-acylglycerophosphocholine (16:1)  (compartment w)
   Genes: TAZ1 [YPR140W]

1577. MLCL (1-16:0, 2-16:1, 4-18:1):PC (1-18:1, 2-16:1) acyltransferase, mitochondrial membrane
   monolysocardiolipin (1-16:0, 2-16:1, 4-18:1) + phosphatidylcholine (1-18:1, 2-16:1) ⇌ cardiolipin (1-16:0, 2-16:1, 3-16:1, 4-18:1) + 1-acylglycerophosphocholine (18:1)  (compartment w)
   Genes: TAZ1 [YPR140W]

1578. MLCL (1-16:0, 2-16:1, 4-18:1):PC (1-18:1, 2-18:1) acyltransferase, mitochondrial membrane
   monolysocardiolipin (1-16:0, 2-16:1, 4-18:1) + phosphatidylcholine (1-18:1, 2-18:1) ⇌ 1-acylglycerophosphocholine (18:1) + cardiolipin (1-16:0, 2-16:1, 3-18:1, 4-18:1)  (compartment w)
   Genes: TAZ1 [YPR140W]

1579. MLCL (1-16:1, 2-16:1, 4-18:1):PC (1-18:1, 2-18:1) acyltransferase, mitochondrial membrane
   monolysocardiolipin (1-16:1, 2-16:1, 4-18:1) + phosphatidylcholine (1-18:1, 2-18:1) ⇌ 1-acylglycerophosphocholine (18:1) + cardiolipin (1-16:1, 2-16:1, 3-18:1, 4-18:1)  (compartment w)
   Genes: TAZ1 [YPR140W]

1580. MLCL (1-18:0, 2-16:1, 4-16:1):PC (1-18:1, 2-16:1) acyltransferase, mitochondrial membrane
   monolysocardiolipin (1-18:0, 2-16:1, 4-16:1) + phosphatidylcholine (1-18:1, 2-16:1) ⇌ cardiolipin (1-18:0, 2-16:1, 3-16:1, 4-16:1) + 1-acylglycerophosphocholine (18:1)  (compartment w)
   Genes: TAZ1 [YPR140W]

1581. CL (1-18:0, 2-16:1, 3-16:1, 4-16:1) phospholipase (1-position), mitochondrial membrane
   H2O + cardiolipin (1-18:0, 2-16:1, 3-16:1, 4-16:1) → H+ + monolysocardiolipin (2-16:1, 3-16:1, 4-16:1) + stearate  (compartment w)
   Genes: CLD1 [YGR110W]

1582. MLCL (1-18:0, 2-16:1, 4-16:1):PC (1-16:0, 2-16:1) acyltransferase, mitochondrial membrane
   monolysocardiolipin (1-18:0, 2-16:1, 4-16:1) + phosphatidylcholine (1-16:0, 2-16:1) ⇌ cardiolipin (1-18:0, 2-16:1, 3-16:1, 4-16:1) + 1-acylglycerophosphocholine (16:0)  (compartment w)
   Genes: TAZ1 [YPR140W]

1583. MLCL (1-18:0, 2-16:1, 4-16:1):PC (1-16:1, 2-16:1) acyltransferase, mitochondrial membrane
   monolysocardiolipin (1-18:0, 2-16:1, 4-16:1) + phosphatidylcholine (1-16:1, 2-16:1) ⇌ cardiolipin (1-18:0, 2-16:1, 3-16:1, 4-16:1) + 1-acylglycerophosphocholine (16:1)  (compartment w)
   Genes: TAZ1 [YPR140W]

1584. MLCL (1-18:0, 2-16:1, 4-16:1):PC (1-18:0, 2-16:1) acyltransferase, mitochondrial membrane
   monolysocardiolipin (1-18:0, 2-16:1, 4-16:1) + phosphatidylcholine (1-18:0, 2-16:1) ⇌ cardiolipin (1-18:0, 2-16:1, 3-16:1, 4-16:1) + 1-acylglycerophosphocholine (18:0)  (compartment w)
   Genes: TAZ1 [YPR140W]

1585. MLCL (1-16:0, 2-16:1, 4-18:1):PC (1-18:0, 2-18:1) acyltransferase, mitochondrial membrane
   monolysocardiolipin (1-16:0, 2-16:1, 4-18:1) + phosphatidylcholine (1-18:0, 2-18:1) ⇌ 1-acylglycerophosphocholine (18:0) + cardiolipin (1-16:0, 2-16:1, 3-18:1, 4-18:1)  (compartment w)
   Genes: TAZ1 [YPR140W]

1586. MLCL (1-16:1, 2-16:1, 4-18:1):PC (1-18:0, 2-18:1) acyltransferase, mitochondrial membrane
   monolysocardiolipin (1-16:1, 2-16:1, 4-18:1) + phosphatidylcholine (1-18:0, 2-18:1) ⇌ 1-acylglycerophosphocholine (18:0) + cardiolipin (1-16:1, 2-16:1, 3-18:1, 4-18:1)  (compartment w)
   Genes: TAZ1 [YPR140W]

1587. MLCL (1-18:0, 2-16:1, 4-16:1):PC (1-18:0, 2-18:1) acyltransferase, mitochondrial membrane
   monolysocardiolipin (1-18:0, 2-16:1, 4-16:1) + phosphatidylcholine (1-18:0, 2-18:1) ⇌ cardiolipin (1-18:0, 2-16:1, 3-18:1, 4-16:1) + 1-acylglycerophosphocholine (18:0)  (compartment w)
   Genes: TAZ1 [YPR140W]

1588. CL (1-18:0, 2-16:1, 3-18:1, 4-16:1) phospholipase (1-position), mitochondrial membrane
   H2O + cardiolipin (1-18:0, 2-16:1, 3-18:1, 4-16:1) → H+ + monolysocardiolipin (2-16:1, 3-18:1, 4-16:1) + stearate  (compartment w)
   Genes: CLD1 [YGR110W]

1589. MLCL (1-18:0, 2-16:1, 4-16:1):PC (1-16:0, 2-18:1) acyltransferase, mitochondrial membrane
   monolysocardiolipin (1-18:0, 2-16:1, 4-16:1) + phosphatidylcholine (1-16:0, 2-18:1) ⇌ cardiolipin (1-18:0, 2-16:1, 3-18:1, 4-16:1) + 1-acylglycerophosphocholine (16:0)  (compartment w)
   Genes: TAZ1 [YPR140W]

1590. MLCL (1-18:0, 2-16:1, 4-16:1):PC (1-16:1, 2-18:1) acyltransferase, mitochondrial membrane
   monolysocardiolipin (1-18:0, 2-16:1, 4-16:1) + phosphatidylcholine (1-16:1, 2-18:1) ⇌ cardiolipin (1-18:0, 2-16:1, 3-18:1, 4-16:1) + 1-acylglycerophosphocholine (16:1)  (compartment w)
   Genes: TAZ1 [YPR140W]

1591. MLCL (1-18:0, 2-16:1, 4-16:1):PC (1-18:1, 2-18:1) acyltransferase, mitochondrial membrane
   monolysocardiolipin (1-18:0, 2-16:1, 4-16:1) + phosphatidylcholine (1-18:1, 2-18:1) ⇌ cardiolipin (1-18:0, 2-16:1, 3-18:1, 4-16:1) + 1-acylglycerophosphocholine (18:1)  (compartment w)
   Genes: TAZ1 [YPR140W]

1592. MLCL (1-18:0, 2-16:1, 4-18:1):PC (1-18:1, 2-16:1) acyltransferase, mitochondrial membrane
   monolysocardiolipin (1-18:0, 2-16:1, 4-18:1) + phosphatidylcholine (1-18:1, 2-16:1) ⇌ cardiolipin (1-18:0, 2-16:1, 3-16:1, 4-18:1) + 1-acylglycerophosphocholine (18:1)  (compartment w)
   Genes: TAZ1 [YPR140W]

1593. CL (1-18:0, 2-16:1, 3-16:1, 4-18:1) phospholipase (1-position), mitochondrial membrane
   H2O + cardiolipin (1-18:0, 2-16:1, 3-16:1, 4-18:1) → H+ + monolysocardiolipin (2-16:1, 3-16:1, 4-18:1) + stearate  (compartment w)
   Genes: CLD1 [YGR110W]

1594. MLCL (1-18:0, 2-16:1, 4-18:1):PC (1-16:0, 2-16:1) acyltransferase, mitochondrial membrane
   monolysocardiolipin (1-18:0, 2-16:1, 4-18:1) + phosphatidylcholine (1-16:0, 2-16:1) ⇌ cardiolipin (1-18:0, 2-16:1, 3-16:1, 4-18:1) + 1-acylglycerophosphocholine (16:0)  (compartment w)
   Genes: TAZ1 [YPR140W]

1595. MLCL (1-18:0, 2-16:1, 4-18:1):PC (1-16:1, 2-16:1) acyltransferase, mitochondrial membrane
   monolysocardiolipin (1-18:0, 2-16:1, 4-18:1) + phosphatidylcholine (1-16:1, 2-16:1) ⇌ cardiolipin (1-18:0, 2-16:1, 3-16:1, 4-18:1) + 1-acylglycerophosphocholine (16:1)  (compartment w)
   Genes: TAZ1 [YPR140W]

1596. MLCL (1-18:0, 2-16:1, 4-18:1):PC (1-18:0, 2-16:1) acyltransferase, mitochondrial membrane
   monolysocardiolipin (1-18:0, 2-16:1, 4-18:1) + phosphatidylcholine (1-18:0, 2-16:1) ⇌ cardiolipin (1-18:0, 2-16:1, 3-16:1, 4-18:1) + 1-acylglycerophosphocholine (18:0)  (compartment w)
   Genes: TAZ1 [YPR140W]